AGORA2 Salmonella enterica subsp enterica serovar Paratyphi B str SPB7: Glycine, serine, alanine, and threonine metabolism
Organism: Salmonella enterica subsp enterica serovar Paratyphi B str SPB7
21 reactions and 38 genes.

reaction | equation | compartment | EC | gene rule | PMID
AACTOOR: Aminoacetone:Oxygen Oxidoreductase (Deaminating) (Flavin-Containing) | ammonioacetone + H2O + O2 -> Hydrogen peroxide + methylglyoxal + Ammonium | cytosol | 1.4.3.21, 1.4.3.4, 1.4.3.6 | WP_001094307.1 | -
ASPKi: aspartate kinase, irreversible | L-aspartate + ATP -> 4-Phospho-L-aspartate + ADP | cytosol | - | 272994.6.1.peg or 272994.6.4115.peg or 272994.6.4203.peg | -
ASAD: aspartate-semialdehyde dehydrogenase | L-Aspartate 4-semialdehyde + NADP+ + phosphate <-> 4-Phospho-L-aspartate + H+ + NADPH | cytosol | 1.2.1.11 | 272994.6.3556_2.peg | -
CHOLSH: Choline sulfate sulfohydrolase | Choline sulfate + H2O -> Choline + H+ + sulfate | cytosol | 3.1.6.6 | SPAB_RS00420 | -
CHOLD: choline dehydrogenase | Choline + NAD+ -> betaine aldehyde + H+ + NADH | cytosol | 1.1.1.-, 1.1.1.1 | SPAB_RS07010 or SPAB_RS06070 or WP_000864924.1 or SPAB_RS10915 or WP_000152563.1 or SPAB_RS23040 | -
HSDx: homoserine dehydrogenase (NADH) | L-homoserine + NAD+ <-> L-Aspartate 4-semialdehyde + H+ + NADH | cytosol | 1.1.1.3 | 272994.6.1_1.peg or 272994.6.4115_1.peg | -
HSDy: homoserine dehydrogenase (NADPH) | L-homoserine + NADP+ <-> L-Aspartate 4-semialdehyde + H+ + NADPH | cytosol | 1.1.1.3 | 272994.6.1.peg or 272994.6.4115.peg | -
HSK: homoserine kinase | ATP + L-homoserine -> ADP + H+ + O-phosphonato-L-homoserine(2-) | cytosol | 2.7.1.39 | 272994.6.2_6.peg | -
THRS: Threonine Synthase | H2O + O-phosphonato-L-homoserine(2-) -> phosphate + L-threonine | cytosol | 4.2.3.1 | 272994.6.3.peg | -
THRAi: Threonine aldolase | L-threonine -> Acetaldehyde + Glycine | cytosol | - | 272994.6.2098.peg | -
GCCa: glycine-cleavage complex | Glycine + H+ + Lipoylprotein -> S-Aminomethyldihydrolipoylprotein + CO2 | cytosol | 1.4.4.2 | SPAB_RS15475 or WP_001266937.1 | -
GCCb: glycine cleavage complex | S-Aminomethyldihydrolipoylprotein + 5,6,7,8-Tetrahydrofolate -> Dihydrolipolprotein + 5,10-Methylenetetrahydrofolate + Ammonium | cytosol | 2.1.2.10 | (SPAB_RS15485 and SPAB_RS15480) or (WP_001028589.1 or SPAB_RS01805) | -
GCCc: glycine-cleavage complex | Dihydrolipolprotein + NAD+ -> H+ + Lipoylprotein + NADH | cytosol | 1.8.1.4 | (SPAB_RS15480 and SPAB_RS15475) or unknown genes and SPAB_RS15480) or WP_000972961.1 | -
GHMT2r: Glycine Hydroxymethyltransferase, Reversible | L-serine + 5,6,7,8-Tetrahydrofolate <-> Glycine + H2O + 5,10-Methylenetetrahydrofolate | cytosol | 2.1.2.1 | 272994.6.309.peg | -
GLYATi: glycine C-acetyltransferase irreversible | Acetyl-CoA + Glycine -> L-2-amino-3-oxobutanoic acid + CoA | cytosol | - | 272994.6.3731_4.peg | -
THRD: L-threonine dehydrogenase | NAD+ + L-threonine -> L-2-amino-3-oxobutanoic acid + H+ + NADH | cytosol | 1.1.1.103 | 272994.6.3730.peg | -
THRD_L: L-Threonine Deaminase | L-threonine -> 2-Oxobutanoate + Ammonium | cytosol | 4.3.1.19 | 272994.6.3270_2.peg or 272994.6.3927_3.peg | -
OCSERAL: O-carbamoyl-L-serine ammonia-lyase (decarboxylating; pyruvate-forming) | H2O + H+ + O-Carbamoyl-L-serine <-> CO2 + 2 Ammonium + Pyruvate | cytosol | - | WP_000624280.1 or WP_000443206.1 or WP_000626384.1 | -
PSERT: Phosphoserine Transaminase | 3-phosphonatooxypyruvate(3-) + L-glutamate -> 2-Oxoglutarate + O-Phospho-L-serine | cytosol | 2.6.1.52 | 272994.6.2059_2.peg | -
PSP_L: Phosphoserine Phosphatase (L-Serine) | H2O + O-Phospho-L-serine -> phosphate + L-serine | cytosol | 3.1.3.3 | 272994.6.295_6.peg or 272994.6.4652_4.peg or 272994.6.674_4.peg | -
SERD_D: d_Serine deaminase | D-serine -> Ammonium + Pyruvate | cytosol | 4.3.1.18 | WP_000427986.1 or SPAB_RS19210 | -

Genes: WP_001094307.1, 272994.6.3556_2.peg, 272994.6.1.peg, 272994.6.4115.peg, 272994.6.4203.peg, SPAB_RS07010, SPAB_RS06070, WP_000864924.1, SPAB_RS10915, WP_000152563.1, SPAB_RS23040, SPAB_RS00420, SPAB_RS15475, WP_001266937.1, SPAB_RS15485, SPAB_RS15480, WP_001028589.1, SPAB_RS01805, WP_000972961.1, 272994.6.309.peg, 272994.6.3731_4.peg, 272994.6.1_1.peg, 272994.6.4115_1.peg, 272994.6.2_6.peg, WP_000624280.1, WP_000443206.1, WP_000626384.1, 272994.6.2059_2.peg, 272994.6.295_6.peg, 272994.6.4652_4.peg, 272994.6.674_4.peg, WP_000427986.1, SPAB_RS19210, 272994.6.2098.peg, 272994.6.3730.peg, 272994.6.3270_2.peg, 272994.6.3927_3.peg, 272994.6.3.peg